AGORA2 Escherichia coli KTE127: genome-scale metabolic model of Escherichia coli KTE127 (version 2.01)
AGORA2 reconstructs the metabolism of human-associated microbes: drafts from KBase/ModelSEED refined with the DEMETER pipeline (Heinken et al. 2023, PMID 36658342).

The model has 3620 reactions, 3143 metabolites and 1428 genes. Metabolites by compartment: cytosol 2019, extracellular space 562, periplasm 562.

Subsystems (reactions, genes):
- Transport, periplasmatic: 1155, 0
- Exchange/demand reaction: 582, 113
- Glycerophospholipid metabolism: 205, 75
- Drug metabolism: 185, 4
- Fatty acid synthesis: 132, 14
- Nucleotide interconversion: 86, 73
- Arginine and proline metabolism: 46, 68
- Reactions with no subsystem: 41, 20
- Cell wall biosynthesis: 39, 37
- Glycolysis/gluconeogenesis: 36, 65
- Xenobiotics metabolism: 35, 42
- Pyruvate metabolism: 34, 70
- Phenylalanine metabolism: 33, 38
- Valine, leucine, and isoleucine metabolism: 32, 37
- Pentose phosphate pathway: 31, 44
- Pentose and glucuronate interconversions: 30, 51
- Methionine and cysteine metabolism: 30, 39
- Fructose and mannose metabolism: 30, 64
- Lipopolysaccharide biosynthesis: 30, 33
- Folate metabolism: 29, 34
- Ubiquinone and other terpenoid-quinone biosynthesis: 28, 18
- Citric acid cycle: 26, 40
- Starch and sucrose metabolism: 24, 34
- Flavonoid, isoflavonoid, and polyphenol metabolism: 23, 21
- Pyrimidine synthesis: 23, 21
- Glyoxylate and dicarboxylate metabolism: 21, 43
- Lysine metabolism: 21, 24
- Vitamin B12 metabolism: 21, 16
- Glycine, serine, alanine, and threonine metabolism: 21, 38
- Fatty acid oxidation: 20, 23
- NAD metabolism: 20, 28
- Terpenoid backbone biosynthesis: 20, 16
- Biotin metabolism: 19, 12
- Tyrosine metabolism: 18, 32
- Tryptophan metabolism: 18, 28
- Aminosugar metabolism: 18, 35
- Peptide metabolism: 18, 10
- Propanoate metabolism: 17, 33
- Purine catabolism: 17, 24
- Miscellaneous: 17, 30
- Histidine metabolism: 17, 20
- Pyrimidine catabolism: 16, 19
- Vitamin B2 metabolism: 16, 21
- Vitamin B6 metabolism: 15, 19
- Thiamine metabolism: 15, 22
- Galactose metabolism: 15, 23
- Sulfur metabolism: 14, 20
- CoA synthesis: 13, 11
- Purine synthesis: 13, 14
- Sphingolipid metabolism: 13, 8
- Alanine and aspartate metabolism: 13, 20
- Glutathione metabolism: 12, 22
- Glutamate metabolism: 12, 24
- Inositol phosphate metabolism: 11, 10
- Urea cycle: 9, 17
- Heme synthesis: 9, 11
- Ascorbate and aldarate metabolism: 8, 13
- Butanoate metabolism: 8, 9
- Beta-alanine metabolism: 8, 19
- N-glycan degradation: 8, 8
- Nucleotide sugar metabolism: 7, 16
- Nitrogen metabolism: 7, 6
- Aminobenzoate degradation: 6, 8
- Methane metabolism: 6, 7
- Bile acid metabolism: 6, 2
- Plant polysaccharide degradation: 6, 5
- Others: 6, 8
- O-glycan degradation: 5, 2
- Unassigned: 5, 8
- Benzoate degradation: 4, 4
- Nucleotide salvage pathway: 4, 6
- Phenylpropanoid biosynthesis: 4, 2
- Cholesterol metabolism: 4, 3
- Squalene and cholesterol synthesis: 4, 7
- Geraniol degradation: 4, 11
- Vitamin A metabolism: 4, 12
- Fluorobenzoate degradation: 3, 1
- Steroid metabolism: 3, 5
- Tetrahydrobiopterin metabolism: 3, 2
- Fatty acid biosynthesis: 3, 2
- Taurine and hypotaurine metabolism: 3, 7
- ROS detoxification: 3, 10
- Zeatin biosynthesis: 2, 2
- Toluene degradation: 2, 3
- Atrazine degradation: 2, 2
- Oxidative phosphorylation: 2, 3
- Biosynthesis of siderophore group nonribosomal peptides: 2, 3
- Polyketide sugar unit biosynthesis: 2, 2
- Primary amine metabolism: 2, 2
- Diterpenoid biosynthesis: 2, 1
- tRNA Charging: 2, 3
- Bile acid synthesis: 2, 10
- Histone phosphorylation: 2, 5
- Limonene and pinene degradation: 2, 3
- Naphthalene degradation: 2, 4
- CoA catabolism: 2, 3
- Isoquinoline alkaloid biosynthesis: 2, 2
- Selenoamino acid metabolism: 2, 4
- Carbon fixation pathways in prokaryotes: 1, 4
- Glycine, serine and threonine metabolism: 1, 1
- Transport, extracellular: 1, 0
- C5-branched dibasic acid metabolism: 1, 2
- Nicotine degradation: 1, 1
- Heparan sulfate degradation: 1, 1
- Glycosphingolipid metabolism: 1, 2
- Arachidonic acid metabolism: 1, 2
- D-Arginine and D-ornithine metabolism: 1, 2
- Cyanoamino acid metabolism: 1, 4
- Lipoate metabolism: 1, 2
- Carbon fixation in photosynthetic organisms: 1, 1